The Consensus Genome-Scale Metabolic Model of Yeast (hongzhonglu/digital_cell_course): Pentose phosphate pathway
Organism: Saccharomyces cerevisiae S288C
15 reactions and 20 genes.

1. deoxyribokinase (r_0332), EC 2.7.1.15
   2-deoxy-D-ribose + ATP -> 2-deoxy-D-ribose 5-phosphate + ADP + H+  (cytoplasm)
   Genes: RBK1 [YCR036W]
   KEGG R02750; MetaNetX MNXR97781

2. phosphoglucomutase (r_0888), EC 5.4.2.2
   D-glucose 6-phosphate <-> D-glucose 1-phosphate  (cytoplasm)
   Genes: PGM2 [YMR105C] or PGM1 [YKL127W]
   Evidence: PMID 18042468, 8119301
   KEGG R08639; MetaNetX MNXR102548

3. phosphopentomutase (r_0907), EC 5.4.2.2, 5.4.2.7
   alpha-D-ribose 1-phosphate(2-) <-> ribose-5-phosphate  (cytoplasm)
   Genes: PGM1 [YKL127W] or PGM2 [YMR105C] or PRM15 [YMR278W]
   MetaNetX MNXR103115

4. phosphoribosylpyrophosphate synthetase (r_0916), EC 2.7.6.1
   ATP + ribose-5-phosphate -> AMP + H+ + PRPP  (cytoplasm)
   Genes: (PRS1 [YKL181W] and PRS2 [YER099C]) or (PRS1 [YKL181W] and PRS3 [YHL011C]) or (PRS1 [YKL181W] and PRS4 [YBL068W]) or (PRS2 [YER099C] and PRS5 [YOL061W]) or (PRS4 [YBL068W] and PRS5 [YOL061W])
   Evidence: PMID 10212224
   MetaNetX MNXR103215

5. ribose-5-phosphate isomerase (r_0982), EC 5.3.1.6
   D-ribulose 5-phosphate <-> ribose-5-phosphate  (cytoplasm)
   Genes: RKI1 [YOR095C]
   Evidence: PMID 9763699
   MetaNetX MNXR104084

6. transketolase 1 (r_1049), EC 2.2.1.1
   D-xylulose 5-phosphate + ribose-5-phosphate <-> glyceraldehyde 3-phosphate + sedoheptulose 7-phosphate  (cytoplasm)
   Genes: TKL2 [YBR117C] or TKL1 [YPR074C]
   Evidence: PMID 8268320
   MetaNetX MNXR104868

7. transaldolase (r_1048), EC 2.2.1.2
   glyceraldehyde 3-phosphate + sedoheptulose 7-phosphate <-> D-erythrose 4-phosphate + D-fructose 6-phosphate  (cytoplasm)
   Genes: NQM1 [YGR043C] or TAL1 [YLR354C]
   Evidence: PMID 8300619
   MetaNetX MNXR124173

8. transketolase 2 (r_1050), EC 2.2.1.1
   D-erythrose 4-phosphate + D-xylulose 5-phosphate <-> D-fructose 6-phosphate + glyceraldehyde 3-phosphate  (cytoplasm)
   Genes: TKL2 [YBR117C] or TKL1 [YPR074C]
   MetaNetX MNXR124172

9. ribokinase (r_0969), EC 2.7.1.15
   ATP + D-ribose -> ADP + H+ + ribose-5-phosphate  (cytoplasm)
   Genes: RBK1 [YCR036W]
   Evidence: PMID 1964349
   KEGG R01051; MetaNetX MNXR103431
   Note: KEGG ID curated (PR #220)

10. D-Gluconate:NADP+ 5-oxidoreductase (r_4384), EC 1.1.1.-, 1.1.1.69
   H+ + NADPH + 5-dehydro-D-gluconate -> NADP(+) + D-gluconate  (cytoplasm)
   KEGG R01740; MetaNetX MNXR95065
   Note: added after the Biolog update (PR #149); rhea:23936;5-dehydro-D-gluconate_C Source

11. glucose 6-phosphate dehydrogenase (r_0466), EC 1.1.1.49
   D-glucose 6-phosphate + NADP(+) -> 6-O-phosphono-D-glucono-1,5-lactone + H+ + NADPH  (cytoplasm)
   Genes: ZWF1 [YNL241C]
   Evidence: PMID 2269430
   KEGG R00835; MetaNetX MNXR99907

12. 6-phosphogluconolactonase (r_0091), EC 3.1.1.31
   6-O-phosphono-D-glucono-1,5-lactone + H2O -> 6-phospho-D-gluconate + H+  (cytoplasm)
   Genes: SOL4 [YGR248W] or SOL3 [YHR163W]
   Evidence: PMID 14454532
   KEGG R02035; MetaNetX MNXR102539

13. phosphogluconate dehydrogenase (r_0889), EC 1.1.1.44
   6-phospho-D-gluconate + NADP(+) -> carbon dioxide + D-ribulose 5-phosphate + NADPH  (cytoplasm)
   Genes: GND2 [YGR256W] or GND1 [YHR183W]
   Evidence: PMID 24626
   KEGG R01528; MetaNetX MNXR100389

14. ribulose 5-phosphate 3-epimerase (r_0984), EC 5.1.3.1
   D-ribulose 5-phosphate <-> D-xylulose 5-phosphate  (cytoplasm)
   Genes: RPE1 [YJL121C]
   Evidence: PMID 9032985
   KEGG R01529; MetaNetX MNXR104083

15. 6-phosphogluconate phosphatase (r_4567), EC 3.1.3.-, 3.1.3.2, 3.1.3.29
   6-phospho-D-gluconate + H2O -> phosphate + D-gluconate  (cytoplasm)
   MetaNetX MNXR123213
   Note: metabolites observed in metabolomics data (PR #156) | model.S(610,3928) curated (PR #222)

Genes: SOL4, SOL3, RBK1, ZWF1, PGM2, PGM1, GND2, GND1, PRM15, PRS1, PRS2, PRS3, PRS4, PRS5, RKI1, RPE1, NQM1, TAL1, TKL2, TKL1